Glyoxylate and dicarboxylate metabolism - Nostoc sp. UHCC 0702
KEGG pathway nosu00630
Organism: Nostoc sp. UHCC 0702 (Prokaryotes > Bacteria > Cyanobacteriota > Nostoc)
Derived from the reference map by orthology, which does not show that the pathway is active here.
Only part of this genome's gene assignments is listed here.
Class: Metabolism > Carbohydrate metabolism

Reactions
- D-Ribulose 1,5-bisphosphate => 2-Phosphoglycolate + 3-Phospho-D-glycerate. D-Ribulose 1,5-bisphosphate + Oxygen <=> 3-Phospho-D-glycerate + 2-Phosphoglycolate (R03140, EC 4.1.1.39). Catalysed by ribulose-bisphosphate carboxylase large chain: JYQ62_20985.
- Glycolate + Oxygen <=> Glyoxylate + Hydrogen peroxide (R00475, EC 1.1.3.15). Catalysed by glycolate dehydrogenase FAD-linked subunit: glcD (JYQ62_20100); glycolate dehydrogenase iron-sulfur subunit: JYQ62_26325.
- D-Glycerate => 3-Phospho-D-glycerate. ATP + D-Glycerate <=> ADP + 3-Phospho-D-glycerate (R01514, EC 2.7.1.31). Catalysed by D-glycerate 3-kinase: JYQ62_31845.
- Glycine => Ammonia. Glycine + Tetrahydrofolate + NAD+ <=> 5,10-Methylenetetrahydrofolate + Ammonia + CO2 + NADH + H+ (R01221, EC 1.4.1.27). Catalysed by glycine cleavage system P protein (glycine dehydrogenase): gcvP (JYQ62_14885); dihydrolipoyl dehydrogenase: lpdA (JYQ62_32275); glycine cleavage system T protein (aminomethyltransferase): gcvT (JYQ62_14895); glycine cleavage system H protein: gcvH (JYQ62_14890).
- Citrate <=> cis-Aconitate. Citrate <=> cis-Aconitate + H2O (R01325, EC 4.2.1.3). Catalysed by aconitate hydratase 2 / 2-methylisocitrate dehydratase: acnB (JYQ62_33005).
- cis-Aconitate <=> Isocitrate. Isocitrate <=> cis-Aconitate + H2O (R01900, EC 4.2.1.3). Catalysed by aconitate hydratase 2 / 2-methylisocitrate dehydratase: acnB.
- (S)-Malate <=> Oxaloacetate. (S)-Malate + NAD+ <=> Oxaloacetate + NADH + H+ (R00342, EC 1.1.1.37). Catalysed by malate dehydrogenase: mdh (JYQ62_12800).
- Glycolate => Glyoxylate. Glycolate + Acceptor <=> Glyoxylate + Reduced acceptor (R00476, EC 1.1.99.14). Catalysed by glycolate dehydrogenase FAD-linked subunit: glcD; glycolate dehydrogenase iron-sulfur subunit: JYQ62_26325.
- L-Glutamate => L-Glutamine. ATP + L-Glutamate + Ammonia <=> ADP + Orthophosphate + L-Glutamine (R00253, EC 6.3.1.2). Catalysed by glutamine synthetase: glnA (JYQ62_04860).
- L-Glutamine + 2-Oxoglutarate => L-Glutamate. 2 L-Glutamate + 2 Oxidized ferredoxin <=> L-Glutamine + 2-Oxoglutarate + 2 Reduced ferredoxin + 2 H+ (R00021, EC 1.4.7.1). Catalysed by glutamate synthase (ferredoxin): gltB (JYQ62_36905).
- Acetate => Acetyl-CoA. ATP + Acetate + CoA <=> AMP + Diphosphate + Acetyl-CoA (R00235, EC 6.2.1.1). Catalysed by acetyl-CoA synthetase: acs (JYQ62_23095).
- N-Formylderivatives => Formate. 10-Formyltetrahydrofolate + H2O <=> Formate + Tetrahydrofolate (R00944, EC 3.5.1.10). Catalysed by formyltetrahydrofolate deformylase: purU (JYQ62_33580).

Modules complete in this genome
- Glycine cleavage system (M00621)
